One subsystem of Model Exported from COBRA Toolbox (hongzhonglu/yeast_GEM_multi_omics_analysis), a genome-scale metabolic model of Saccharomyces cerevisiae S288C: 11 reactions and 8 genes.

- ATP + PRPP -> 5-phosphoribosyl-ATP + diphosphate in the cytoplasm. ATP phosphoribosyltransferase, encoded by HIS1 [YER055C].
- 5-phosphoribosyl-ATP + H2O -> 1-(5-phosphoribosyl)-5'-AMP + diphosphate + H+ in the cytoplasm. phosphoribosyl-ATP pyrophosphatase, encoded by HIS4 [YCL030C].
- 1-(5-phosphoribosyl)-5'-AMP + H2O -> 1-(5-phospho-D-ribosyl)-5-[(5-phospho-D-ribosylamino)methylideneamino]imidazole-4-carboxamide in the cytoplasm. phosphoribosyl-AMP cyclohydrolase, encoded by HIS4 [YCL030C].
- 1-(5-phospho-D-ribosyl)-5-[(5-phospho-D-ribosylamino)methylideneamino]imidazole-4-carboxamide -> 5-[(5-phospho-1-deoxy-D-ribulos-1-ylamino)methylideneamino]-1-(5-phospho-D-ribosyl)imidazole-4-carboxamide in the cytoplasm. 1-(5-phosphoribosyl)-5-[(5-phosphoribosylamino)methylideneamino)imidazole-4-carboxamide isomerase, encoded by HIS6 [YIL020C].
- 5-[(5-phospho-1-deoxy-D-ribulos-1-ylamino)methylideneamino]-1-(5-phospho-D-ribosyl)imidazole-4-carboxamide + L-glutamine -> AICAR + D-erythro-1-(imidazol-4-yl)glycerol 3-phosphate + H+ + L-glutamate in the cytoplasm. Imidazole-glycerol-3-phosphate synthase, encoded by HIS7 [YBR248C].
- D-erythro-1-(imidazol-4-yl)glycerol 3-phosphate -> 3-(imidazol-4-yl)-2-oxopropyl dihydrogen phosphate + H2O in the cytoplasm. imidazoleglycerol-phosphate dehydratase, encoded by HIS3 [YOR202W].
- 3-(imidazol-4-yl)-2-oxopropyl dihydrogen phosphate + L-glutamate -> 2-oxoglutarate + L-histidinol phosphate in the cytoplasm. histidinol-phosphate transaminase, encoded by HIS5 [YIL116W].
- H2O + L-histidinol phosphate -> L-histidinol + phosphate in the cytoplasm. histidinol-phosphatase, encoded by HIS2 [YFR025C].
- H2O + L-histidinol + 2 NAD -> 3 H+ + L-histidine + 2 NADH in the cytoplasm. histidinol dehydrogenase, encoded by HIS4 [YCL030C].
- H2O + raffinose -> D-fructose + melibiose in the cytoplasm. raffinose invertase, no gene assigned. model.S(612,2007) curated (PR #222)
- H2O + NAD + Imidazole-4-acetaldehyde <-> 2 H+ + NADH + Imidazole-4-acetate in the cytoplasm. Imidazole acetaldehyde:NAD+ oxidoreductase, encoded by HFD1 [YMR110C]. added after new annotation (PR #142) | model.S(601,3660) curated (PR #222)

Subsystem: Histidine metabolism